2420309.3 (emmamglass/PATHGENN): genome-scale metabolic model of Streptococcus sp. FDAARGOS_521
File 2420309.3.sbml in the GitHub repository emmamglass/PATHGENN.

The model has 886 reactions, 979 metabolites and 679 genes. Metabolites by compartment: cytosol 950, extracellular 29.
The model file names no subsystems; reactions are grouped by the subsystem or pathway that their identifiers have in BiGG, VMH, KEGG or MetaCyc, so a group may be only a fragment of its pathway.

Subsystems (reactions, genes):
- Purine metabolism: 81, 77
- Pyrimidine metabolism: 65, 55
- Exchange and demand reactions: 56, 0
- Reactions with no subsystem: 48, 88
- Fatty acid biosynthesis: 36, 19
- Glycolysis / Gluconeogenesis: 27, 39
- Transport: 24, 0
- Metabolism of xenobiotics by cytochrome P450: 21, 7
- Cysteine and methionine metabolism: 19, 26
- Pentose phosphate pathway: 18, 29
- Glycine, serine and threonine metabolism: 17, 22
- Amino sugar and nucleotide sugar metabolism: 17, 20
- Arginine and proline metabolism: 16, 24
- Galactose metabolism: 16, 25
- Fatty acid elongation: 16, 4
- Nicotinate and nicotinamide metabolism: 15, 19
- Phenylalanine, tyrosine and tryptophan biosynthesis: 14, 18
- Starch and sucrose metabolism: 14, 19
- Phenylalanine metabolism: 14, 15
- Ubiquinone and other terpenoid-quinone biosynthesis: 14, 6
- Alanine, aspartate and glutamate metabolism: 13, 18
- One carbon pool by folate: 13, 11
- Valine, leucine and isoleucine degradation: 13, 5
- Pentose and glucuronate interconversions: 12, 12
- Terpenoid backbone biosynthesis: 12, 10
- Fructose and mannose metabolism: 11, 19
- Folate biosynthesis: 11, 7
- Porphyrin and chlorophyll metabolism: 10, 10
- Riboflavin metabolism: 10, 18
- Drug metabolism - other enzymes: 10, 12
- Pantothenate and CoA biosynthesis: 10, 8
- Glycerophospholipid metabolism: 10, 8
- Pyruvate metabolism: 9, 16
- Glycerolipid metabolism: 8, 12
- Thiamine metabolism: 8, 7
- Vitamin B6 metabolism: 8, 5
- Xylene degradation: 7, 4
- Benzoate degradation: 7, 7
- Peptidoglycan biosynthesis: 7, 11
- Methane metabolism: 7, 7
- Selenocompound metabolism: 6, 18
- Streptomycin biosynthesis: 6, 8
- Butanoate metabolism: 6, 3
- Fluorobenzoate degradation: 5, 1
- Glyoxylate and dicarboxylate metabolism: 5, 12
- Lysine biosynthesis: 5, 10
- Limonene and pinene degradation: 5, 4
- Propanoate metabolism: 4, 7
- Aminobenzoate degradation: 4, 7
- Drug metabolism - cytochrome P450: 4, 5
- Fatty Acid Degradation: 4, 7
- Glutathione metabolism: 4, 4
- Inositol phosphate metabolism: 3, 3
- Valine, leucine and isoleucine biosynthesis: 3, 3
- Carbon fixation in photosynthetic organisms: 3, 6
- Nitrotoluene degradation: 3, 2
- Sphingolipid metabolism: 3, 3
- D-Alanine metabolism: 3, 5
- Nitrogen metabolism: 3, 9
- Sulfur metabolism: 3, 4
- D-Glutamine and D-glutamate metabolism: 3, 4
- Lipoic acid metabolism: 2, 3
- Styrene degradation: 2, 5
- Tryptophan metabolism: 2, 4
- Ascorbate and aldarate metabolism: 2, 9
- Naphthalene degradation: 2, 4
- Lipopolysaccharide biosynthesis: 2, 2
- Biotin metabolism: 2, 2
- Taurine and hypotaurine metabolism: 2, 3
- Aminoacyl-tRNA biosynthesis: 2, 4
- Histidine metabolism: 2, 3
- Cyanoamino acid metabolism: 2, 1
- Phenylpropanoid biosynthesis: 2, 2
- glycerol degradation V: 1, 5
- pyruvate fermentation to acetate and lactate I: 1, 6
- superpathway of cytosolic glycolysis (plants), pyruvate dehydrogenase and TCA cycle: 1, 3
- Biosynthesis of ansamycins: 1, 4
- cyanate degradation: 1, 1
- Chloroalkane and chloroalkene degradation: 1, 4
- Tyrosine metabolism: 1, 4
- Retinol metabolism: 1, 4
- Geraniol degradation: 1, 1
- Flavone and flavonol biosynthesis: 1, 1
- Biosynthesis of unsaturated fatty acids: 1, 3
- Caprolactam degradation: 1, 2
- Citrate cycle (TCA cycle): 1, 2
- molybdenum cofactor biosynthesis: 1, 3
- superpathway of seleno-compound metabolism: 1, 1
- ribose phosphorylation: 1, 1
- N-Glycan biosynthesis: 1, 2
- Glycosphingolipid biosynthesis - ganglio series: 1, 2
- Synthesis and degradation of ketone bodies: 1, 1
- enterobacterial common antigen biosynthesis: 1, 1
- trehalose degradation I (low osmolarity): 1, 1
- Phosphonate and phosphinate metabolism: 1, 1
- superpathway of (Kdo)2-lipid A biosynthesis: 1, 1
- Steroid hormone biosynthesis: 1, 1
- base-degraded thiamine salvage: 1, 1
- Chlorocyclohexane and chlorobenzene degradation: 1, 2
- Lysine degradation: 1, 1
- beta-Alanine metabolism: 1, 1
- unsaturated, even numbered fatty acid beta-oxidation: 1, 1
- Penicillin and cephalosporin biosynthesis: 1, 1
- Butirosin and neomycin biosynthesis: 1, 1
- iron reduction and absorption: 1, 0
- C4 photosynthetic carbon assimilation cycle, NAD-ME type: 1, 0

Biomass reaction Biomass Reaction: 0.4 Protein biosynthesis + 0.15 RNA transcription + 0.05 DNA replication + 0.05 Lipid + 0.2 Cell Wall polymer + 0.2 Cofactor Pool + 20 H2O + 20 ATP => Biomass + 20 ADP + 20 Phosphate